AGORA2 Klebsiella pneumoniae 540 1460, a genome-scale metabolic model of Klebsiella pneumoniae 540 1460: subsystems with one or two reactions
Reactions are grouped by the subsystem they have in other AGORA2 strains.

Biosynthesis of 12-, 14- and 16-membered macrolides
- 10-Deoxymethymycin + H+ + NADPH + O2 -> H2O + Methymycin + NADP+ in the cytoplasm. 10-deoxymethymycin,reduced ferredoxin:oxygen oxidoreductase (methymycin-forming), encoded by WP_004151384.1.
- 10-Deoxymethymycin + H+ + NADPH + O2 -> H2O + NADP+ + Neomethymycin in the cytoplasm. 10-deoxymethymycin,reduced ferredoxin:oxygen oxidoreductase (neomethymycin-forming), encoded by WP_004151384.1.

Polycyclic aromatic hydrocarbon degradation
- 1-Hydroxy-2-naphthoate + 2 H+ + NADH + O2 -> 1,2-Naphthalenediol + CO2 + H2O + NAD+ in the cytoplasm. Salicylate hydroxylase (EC 1.14.13.1), encoded by J053_RS16440.
- H+ + NADH + O2 + Salicylic acid, o-Hydroxybenzoic acid -> Catechol + CO2 + H2O + NAD+ in the cytoplasm. salicylate,NADH:oxygen oxidoreductase (1-hydroxylating, decarboxylating) (EC 1.14.13.1), encoded by J053_RS16440.

Toluene degradation
- (Hydroxymethylphenyl)succinyl-CoA + NAD+ <-> Benzoylsuccinyl-CoA + H+ + NADH in the cytoplasm. (3S)-3-Hydroxyacyl-CoA:NAD+ oxidoreductase, encoded by J053_RS12125 or J053_RS18830 or J053_RS21470 or WP_071526697.1.
- 4-Methylmuconolactone <-> 3-Methylmuconolactone in the cytoplasm. 4-Carboxymethyl-4-methylbut-2-en-1,4-olide methylmutase, encoded by WP_004151322.1.

Carbon fixation pathways in prokaryotes
- 3-hydroxypropanoyl-CoA(4-) <-> H2O + acryloyl-CoA(4-) in the cytoplasm. 3-Hydroxypropionyl-CoA hydro-lyase, encoded by J053_RS18830 or J053_RS21470 or J053_RS25310 or WP_002911425.1.

alpha-Linolenic acid metabolism
- 8-[(1R,2R)-3-Oxo-2-{(Z)-pent-2-enyl}cyclopentyl]octanoate + NADP+ <-> 9(S),13(S)-12-Oxo-PDA + H+ + NADPH in the cytoplasm. 8-[(1R,2R)-3-oxo-2-{(Z)-pent-2-enyl}cyclopentyl]octanoate:NADP+ 4-oxidoreductase, encoded by WP_002902287.1.

Tropane, piperidine and pyridine alkaloid biosynthesis
- L-allysine -> H2O + H+ + 1-piperideine-6-carboxylate in the cytoplasm. 2-Aminoadipate 6-semialdehyde (EC 1.2.1.31, 1.4.1.18), encoded by J053_RS01240.

Glycine, serine and threonine metabolism
- 2-Aminobut-2-enoate + H2O <-> 2-Oxobutanoate + Ammonium in the cytoplasm. 2-Aminobut-2-enoate aminohydrolase (spontaneous), encoded by J053_RS09335.

Phosphonate and phosphinate metabolism
- (2-Aminoethyl)phosphonate + Pyruvate -> L-alanine + Phosphonoacetaldehyde in the cytoplasm. 2 aminoethylphosphonate pyruvate transaminase (EC 2.6.1.37), encoded by J053_RS20710.

Ether lipid metabolism
- Acyl coenzyme A + 1-Alkenylglycerophosphocholine <-> Choline plasmalogen + CoA + H+ in the cytoplasm. Acyl-CoA:1-O-alk-1-enyl-glycero-3-phosphocholine 2-O-acyltransferase, encoded by WP_002922462.1.

Stilbene, coumarine and lignin synthesis
- cis-beta-D-Glucosyl-2-hydroxycinnamate + H2O -> cis-2-coumarate + D-glucose + H+ in the cytoplasm. Beta-D-Glucosyl-2-Coumarinate Glucohydrolase (EC 3.2.1.21), encoded by J053_RS26755.

Atrazine degradation
- Biuret + H2O <-> Allophanate + Ammonium in the cytoplasm. biuret amidohydrolase, encoded by J053_RS19425 or WP_002919144.1.
- Biuret + H2O + H+ <-> CO2 + Ammonium + Urea in the cytoplasm. Biuret amidohydrolase, encoded by WP_002919144.1 or J053_RS19425.

Transport, extracellular
- Benzamide [extracellular] <-> Benzamide [periplasm]. Benzamide diffusion extracellular to periplasm, no gene assigned.

C5-branched dibasic acid metabolism
- (3S)-Citryl-CoA <-> Acetyl-CoA + H+ + Oxaloacetate in the cytoplasm. (3S)-citryl-CoA oxaloacetate-lyase (acetyl-CoA-forming), encoded by J053_RS04565 or WP_002900669.1.

Oxidative phosphorylation
- 2 Ferrocytochrome C + Hydrogen peroxide + 2 H+ -> 2 Ferricytochrome c + 2 H2O in the cytoplasm. Cytochrome c peroxidase (EC 1.11.1.5), encoded by WP_002904972.1.
- H2O + Diphosphate -> H+ + 2 phosphate in the cytoplasm. Inorganic Diphosphatase (EC 3.6.1.1), encoded by WP_002886766.1 or J053_RS08470 or J053_RS23765 or WP_002916848.1.

Cyanoamino acid metabolism
- Cyanoglucoside + H2O <-> Cyanohydrin + D-glucose in the cytoplasm. Cyanoglycoside glucohydrolase, encoded by J053_RS26755.
- (Z)-Phenylacetaldehyde oxime <-> Benzyl cyanide + H2O in the cytoplasm. (Z)-phenylacetaldehyde-oxime hydro-lyase, encoded by J053_RS25610 or WP_002884943.1 or WP_002910887.1 or J053_RS05920.

Biosynthesis of siderophore group nonribosomal peptides
- H2O + Isochorismate -> 2,3-Dihydro-2,3-dihydroxybenzoate + Pyruvate in the cytoplasm. isochorismatase (EC 3.3.2.1), encoded by J053_RS09070 or WP_002890202.1 or J053_RS02465 or WP_002893884.1.
- 2,3-Dihydro-2,3-dihydroxybenzoate + NAD+ <-> 2,3-Dihydroxybenzoate + H+ + NADH in the cytoplasm. 2,3-dihydro-2,3-dihydroxybenzoate dehydrogenase (EC 1.3.1.28), encoded by J053_RS09065.

Nicotine degradation
- 2,6-Dihydroxypseudooxynicotine + H2O <-> 2,6-Dihydroxypyridine + 4-Methylaminobutyrate + H+ in the cytoplasm. 2,6-dihydroxypseudooxynicotine hydrolase, encoded by J053_RS02105.
- 2,3-Dimethylmalate <-> Propionate + Pyruvate in the cytoplasm. 2,3-Dimethylmalate pyruvate-lyase, encoded by WP_002913098.1.

Diterpenoid biosynthesis
- 2-Oxoglutarate + Gibberellin A9 + O2 <-> CO2 + Gibberellin A4 + Succinate in the cytoplasm. (Gibberellin-9),2-oxoglutarate:oxygen oxidoreductase (3beta-hydroxylating), encoded by WP_002890197.1.
- 2-Oxoglutarate + Gibberellin 20 + O2 -> CO2 + Gibberellin 1 + Succinate in the cytoplasm. (Gibberellin-20),2-oxoglutarate:oxygen oxidoreductase (3beta-hydroxylating), encoded by WP_002890197.1.

Heparan sulfate degradation
- H2O + Lactulose -> D-Fructose + D-Galactose in the cytoplasm. B-galactosidase (Lactulose), encoded by 1304923.3.4816_16.peg.

tRNA Charging
- L-Glutamyl-tRNA(Glu) + H+ + NADPH -> L-Glutamate 1-semialdehyde + NADP+ + tRNA (Glu) in the cytoplasm. glutamyl-tRNA reductase (EC 1.2.1.70), encoded by J053_RS13230 or WP_002910404.1.
- ATP + L-glutamate + tRNA (Glu) -> AMP + L-Glutamyl-tRNA(Glu) + Diphosphate in the cytoplasm. Glutamyl-tRNA synthetase (EC 6.1.1.17), encoded by J053_RS18975.

Inorganic ion metabolism
- Mercury + NADP+ <-> H+ + Hg2+ + NADPH in the cytoplasm. Hg:NADP+ oxidoreductase, encoded by J053_RS01980.

Xylene degradation
- 2-Hydroxy-6-oxo-7-methylocta-2,4-dienoate + H2O <-> H+ + Isobutyrate, 2-Methylpropanoate + 2-Oxopent-4-enoate in the cytoplasm. 2-Hydroxy-6-oxo-7-methylocta-2,4-dienoate acylhydrolase, encoded by J053_RS02105.
- Acetate + H+ + 2-Oxopent-4-enoate <-> 2-Hydroxy-6-oxo-hept-2,4-dienoate + H2O in the cytoplasm. 2-hydroxymuconic semi-aldehyde (m-xylene), encoded by J053_RS02105.

Glycosphingolipid metabolism
- gibberellin A1(1-) + H2O -> GA2 + D-Galactose in the cytoplasm. Beta-Galactosidase (EC 3.2.1.23), encoded by WP_002892001.1 or J053_RS03040.

Arachidonic acid metabolism
- 5(S)-HPETE(1-) + 2 Reduced glutathione -> 5(S)-HETE + Oxidized glutathione + H2O in the cytoplasm. Glutathione Peroxidase (EC 1.11.1.9), encoded by WP_002909084.1 or WP_002901230.1 or J053_RS21710.

Histone phosphorylation
- Protein serine <-> [Protein]-D-serine in the cytoplasm. [Protein]-L-serine epimerase, encoded by WP_002883026.1 or J053_RS11860.
- ATP + Protein histidine -> ADP + H+ + Protein N-pros-phosphohistidine in the cytoplasm. ATP:protein-L-histidine N(pi)-phosphotransferase, encoded by J053_RS25695 or WP_002913195.1 or J053_RS18645.

Limonene and pinene degradation
- cis-2-Methyl-5-isopropylhexa-2,5-dienal + H2O + NAD+ <-> cis-2-Methyl-5-isopropylhexa-2,5-dienoic acid + 2 H+ + NADH in the cytoplasm. cis-2-Methyl-5-isopropylhexa-2,5-dienal dehydrogenase, encoded by J053_RS03750 or J053_RS22380 or WP_002905425.1 or WP_002920570.1 or WP_002913227.1.
- H2O + NAD+ + trans-2-Methyl-5-isopropylhexa-2,5-dienal <-> 2 H+ + NADH + trans-2-Methyl-5-isopropylhexa-2,5-dienoic acid in the cytoplasm. trans-2-Methyl-5-isopropylhexa-2,5-dienal dehydrogenase, encoded by WP_002913227.1 or WP_002920570.1 or WP_002905425.1 or J053_RS22380 or J053_RS03750.

Primary amine metabolism
- H2O + N-Methyl-2-oxoglutaramate <-> 2-Oxoglutarate + methylammonium in the cytoplasm. N-Methyl-2-oxoglutaramate methylamidohydrolase, encoded by WP_004151874.1.

D-Arginine and D-ornithine metabolism
- Ornithine <-> D-ornithinium(1+) in the cytoplasm. Ornithine racemase, encoded by J053_RS18830 or J053_RS21470.

Oxalate metabolism
- ATP + CoA + H+ + oxalate(2-) <-> AMP + oxalyl-CoA + Diphosphate in the cytoplasm. Oxalate:CoA ligase (AMP-forming) (EC 6.2.1.8), encoded by J053_RS02075.

Aminophosphonate metabolism
- H2O + Phosphonoacetaldehyde -> Acetaldehyde + phosphate in the cytoplasm. phosphonoacetaldehyde hydrolase (EC 3.11.1.1), encoded by WP_002923203.1 or J053_RS20715.

CoA catabolism
- H2O + pantetheine -> cysteaminium + (R)-Pantothenate in the cytoplasm. (R)-Pantetheine Amidohydrolase (EC 3.5.1.92), encoded by J053_RS22735 or WP_002901538.1 or WP_002903056.1 or J053_RS15540.
- N-[(R)-pantothenoyl]-L-cysteinate + ATP <-> N-((R)-4-Phosphopantothenoyl)-L-cysteine + ADP + H+ in the cytoplasm. ATP:Pantothenate 4-Phosphotransferase (EC 2.7.1.33), encoded by J053_RS12690.

Lipoate metabolism
- ATP + Lipoate <-> lipoyl-AMP(1-) + Diphosphate in the cytoplasm. RE1944 (EC 2.3.1.65), encoded by J053_RS22980 or J053_RS24360 or J053_RS22985.

Phosphatidylinositol phosphate metabolism
- H2O + 1-phosphatidyl-1D-myo-inositol 3-phosphate(3-) <-> 1-phosphatidyl-1D-myo-inositol(1-) + phosphate in the cytoplasm. RE3270C, encoded by WP_004140335.1.

Carbon fixation in photosynthetic organisms
- H2O + Sedoheptulose 1,7-bisphosphate -> phosphate + Sedoheptulose 7-phosphate in the cytoplasm. Sedoheptulose 1,7-bisphosphate 1-phosphohydrolase, encoded by J053_RS03590.

Isoquinoline alkaloid biosynthesis
- S-Adenosyl-L-methionine + Phospholipid olefinic fatty acid <-> S-Adenosyl-L-homocysteine + H+ + Phospholipid methylene fatty acid in the cytoplasm. S-Adenosyl-L-methionine:unsaturated-phospholipid methyltransferase, encoded by J053_RS21415.

Bile acid synthesis
- NAD+ + 5beta-cholestane-3alpha,7alpha,26-triol <-> H+ + NADH + 3alpha,7alpha-dihydroxy-5beta-cholestan-26-al in the cytoplasm. Alcohol Dehydrogenase Bile Acid Biosynthesis, encoded by WP_002901258.1 or J053_RS21940 or WP_002886990.1 or WP_002901714.1 or J053_RS23755 or J053_RS21550 or WP_004151585.1 or WP_002904422.1 or J053_RS07425 or J053_RS16580 or J053_RS10745 or WP_020314595.1 or WP_004151427.1 or WP_004151164.1 or J053_RS0127910.